Cardiolipin Biosynthesis CL(i-12:0/i-12:0/17:0/i-17:0) (SMP0375922)

Organism: Homo sapiens
Category: Metabolite Pathway / Metabolic

Description:
Cardiolipin (CL) is an important component of the inner mitochondrial membrane where it constitutes about 20% of the total lipid composition. It is essential for the optimal function of numerous enzymes that are involved in mitochondrial energy metabolism (Wikipedia). Cardiolipin biosynthesis occurs mainly in the mitochondria, but there also exists an alternative synthesis route for CDP-diacylglycerol that takes place in the endoplasmic reticulum. This second route may supplement this pathway. All membrane-localized enzymes are coloured dark green in the image. First, dihydroxyacetone phosphate (or glycerone phosphate) from glycolysis is used by the cytosolic enzyme glycerol-3-phosphate dehydrogenase [NAD(+)] to synthesize sn-glycerol 3-phosphate. Second, the mitochondrial outer membrane enzyme glycerol-3-phosphate acyltransferase esterifies an acyl-group to the sn-1 position of sn-glycerol 3-phosphate to form 1-acyl-sn-glycerol 3-phosphate (lysophosphatidic acid or LPA). Third, the enzyme 1-acyl-sn-glycerol-3-phosphate acyltransferase converts LPA into phosphatidic acid (PA or 1,2-diacyl-sn-glycerol 3-phosphate) by esterifying an acyl-group to the sn-2 position of the glycerol backbone. PA is then transferred to the inner mitochondrial membrane to continue cardiolipin synthesis. Fourth, magnesium-dependent phosphatidate cytidylyltransferase catalyzes the conversion of PA into CDP-diacylglycerol. Fifth, CDP-diacylglycerol--glycerol-3-phosphate 3-phosphatidyltransferase synthesizes phosphatidylglycerophosphate (PGP). Sixth, phosphatidylglycerophosphatase and protein-tyrosine phosphatase dephosphorylates PGP to form phosphatidylglycerol (PG). Last, cardiolipin synthase catalyzes the synthesis of cardiolipin by transferring a phosphatidyl group from a second CDP-diacylglycerol to PG. It requires a divalent metal cation cofactor.

Reactions among these elements:
1. Dihydroxyacetone phosphate + NADH => Glycerol 3-phosphate + NAD; catalysed by Glycerol-3-phosphate dehydrogenase [NAD(+)], cytoplasmic (GPD1)
2. Isododecanoyl-CoA + Glycerol 3-phosphate => Coenzyme A + LysoPA(i-12:0/0:0); catalysed by Glycerol-3-phosphate acyltransferase (GPAM)
3. LysoPA(i-12:0/0:0) + Isododecanoyl-CoA => PA(i-12:0/i-12:0) + Coenzyme A; catalysed by 1-Acyl-sn-glycerol-3-phosphate acyltransferase epsilon (AGPAT5)
4. Cytidine triphosphate + PA(i-12:0/i-12:0) => Pyrophosphate + CDP-DG(i-12:0/i-12:0); catalysed by Phosphatidate cytidylyltransferase 2 (CDS2)
5. CDP-DG(i-12:0/i-12:0) + Glycerol 3-phosphate => PGP(i-12:0/i-12:0) + Cytidine monophosphate; catalysed by CDP-diacylglycerol--glycerol-3-phosphate 3-phosphatidyltransferase, mitochondrial (PGS1)

Proteins:
Glycerol-3-phosphate dehydrogenase [NAD(+)], cytoplasmic (GPD1, P21695); 1-Acyl-sn-glycerol-3-phosphate acyltransferase epsilon (AGPAT5, Q9NUQ2); Phosphatidate cytidylyltransferase 2 (CDS2, O95674); CDP-diacylglycerol--glycerol-3-phosphate 3-phosphatidyltransferase, mitochondrial (PGS1, Q32NB8); Phosphatidylglycerophosphatase and protein-tyrosine phosphatase 1 (PTPMT1, Q8WUK0); Cardiolipin synthase (CRLS1, Q9UJA2); Glycerol-3-phosphate acyltransferase

Genes in the diagram:
GPAM

Metabolites:
CDP-DG(i-12:0/i-12:0); Coenzyme A; Cytidine monophosphate; Cytidine triphosphate; Dihydroxyacetone phosphate; Glycerol 3-phosphate; Hydrogen Ion; Isododecanoyl-CoA; LysoPA(i-12:0/0:0); NAD; NADH; PA(i-12:0/i-12:0); PG(16:0/16:0); PGP(i-12:0/i-12:0); Phosphate; Pyrophosphate; Water

References:
PMID 16678169, PMID 21173190, PMID 22409430, PMID 18238778, PMID 16460752, PMID 24549054, PMID 7772607, PMID 14702039, PMID 17974005